C3R15 (sirno/niche_expansion_data): Transport, Outer Membrane Porin
Organism: an organism or community that the file does not name
82 reactions and 3 genes.
The model file names no subsystems; reactions are grouped by the subsystem or pathway that their identifiers have in BiGG, VMH, KEGG or MetaCyc, so a group may be only a fragment of its pathway.

1. LalaDgluMdap (tripeptide) transport via diffusion (extracellular to periplasm) (3PEPTtex)
   L-alanine-D-glutamate-meso-2,6-diaminoheptanedioate [extracellular space] ⇌ L-alanine-D-glutamate-meso-2,6-diaminoheptanedioate [periplasm]

2. 4-hydroxy-benzyl alcohol transport via diffusion (extracellular to periplasm) (4HBAtex)
   4-Hydroxy-benzyl alcohol [extracellular space] ⇌ 4-Hydroxy-benzyl alcohol [periplasm]
   Genes: SEED_fig_6666666_289271_peg_1890

3. LalaDgluMdapDala (pentapeptide) transport via diffusion (extracellular to periplasm) (4PEPTtex)
   L-alanine-D-glutamate-meso-2,6-diaminoheptanedioate-D-alanine [extracellular space] ⇌ L-alanine-D-glutamate-meso-2,6-diaminoheptanedioate-D-alanine [periplasm]

4. N-acetylmuramate transport via diffusion (extracellular to periplasm) (ACMUMtex)
   N-Acetylmuramate [extracellular space] → N-Acetylmuramate [periplasm]

5. Acetate transport via diffusion (extracellular to periplasm) (ACtex)
   Acetate [extracellular space] ⇌ Acetate [periplasm]
   Genes: SEED_fig_6666666_289271_peg_1890

6. Agmatine transport via diffusion (extracellular to periplasm) (AGMtex)
   Agmatine [extracellular space] ⇌ Agmatine [periplasm]

7. D-alanyl-D-alanine (DalaDala) transport via diffusion (extracellular to periplasm) (ALAALAtex)
   D-Alanyl-D-alanine [extracellular space] ⇌ D-Alanyl-D-alanine [periplasm]

8. GlcNAc-anhMurNAc transport via diffusion (extracellular to periplasm) (ANHGMtex)
   N-Acetyl-D-glucosamine(anhydrous)N-Acetylmuramic acid [extracellular space] ⇌ N-Acetyl-D-glucosamine(anhydrous)N-Acetylmuramic acid [periplasm]

9. L-arginine transport via diffusion (extracellular to periplasm) (ARGtex)
   L-Arginine [extracellular space] ⇌ L-Arginine [periplasm]

10. L-asparagine transport via diffusion (extracellular to periplasm) (ASNtex)
   L-Asparagine [extracellular space] ⇌ L-Asparagine [periplasm]

11. Arsenite transport via diffusion (extracellular to periplasm) (ASO3tex)
   Arsenite [extracellular space] ⇌ Arsenite [periplasm]

12. L-aspartate transport via diffusion (extracellular to periplasm) (ASPtex)
   L-Aspartate [extracellular space] ⇌ L-Aspartate [periplasm]

13. Butyrate transport via diffusion (extracellular to periplasm) (BUTtex)
   Butyrate (n-C4:0) [extracellular space] ⇌ Butyrate (n-C4:0) [periplasm]
   Genes: SEED_fig_6666666_289271_peg_1890

14. Calcium (Ca+2) transport via diffusion (extracellular to periplasm) (CA2tex), EC 3.6.3.8
   Calcium [extracellular space] ⇌ Calcium [periplasm]
   Genes: SEED_fig_6666666_289271_peg_1890

15. Cadmium (Cd+2) transport via diffusion (extracellular to periplasm) (CD2tex)
   Cadmium [extracellular space] ⇌ Cadmium [periplasm]
   Genes: SEED_fig_6666666_289271_peg_1890

16. Chloride (Cl-1) transport via diffusion (extracellular to periplasm) (CLtex)
   Chloride [extracellular space] ⇌ Chloride [periplasm]
   Genes: SEED_fig_6666666_289271_peg_1890

17. Chloramphenicol transport via diffusion (extracellular to periplasm) (CMtex)
   Chloramphenicol [extracellular space] ⇌ Chloramphenicol [periplasm]

18. CO2 transport via diffusion (extracellular to periplasm) (CO2tex)
   CO2 [extracellular space] ⇌ CO2 [periplasm]
   Genes: SEED_fig_6666666_289271_peg_1890

19. Cobalt (Co+2) transport via diffusion (extracellular to periplasm) (COBALT2tex)
   Co2+ [extracellular space] ⇌ Co2+ [periplasm]
   Genes: SEED_fig_6666666_289271_peg_1890

20. Copper (Cu+2) transport via diffusion (extracellular to periplasm) (CU2tex)
   Cu2+ [extracellular space] ⇌ Cu2+ [periplasm]
   Genes: SEED_fig_6666666_289271_peg_1890

21. Copper (Cu+1) transport via diffusion (extracellular to periplasm) (CUtex)
   Cu+ [extracellular space] ⇌ Cu+ [periplasm]
   Genes: SEED_fig_6666666_289271_peg_1890

22. D-Alanine transport via diffusion (extracellular to periplasm) (DALAtex)
   D-Alanine [extracellular space] ⇌ D-Alanine [periplasm]

23. Decanoate transport via diffusion (extracellular to periplasm) (DCAtex)
   Decanoate (n-C10:0) [extracellular space] ⇌ Decanoate (n-C10:0) [periplasm]

24. Doxorubicin transport via diffusion (extracellular to periplasm) (DOXRBCNtex)
   Doxorubicin [extracellular space] ⇌ Doxorubicin [periplasm]

25. Ethanol transport via diffusion (extracellular to periplasm) (ETOHtex)
   Ethanol [extracellular space] ⇌ Ethanol [periplasm]
   Genes: SEED_fig_6666666_289271_peg_1890

26. Iron (II) transport via diffusion (extracellular to periplasm) (FE2tex)
   Fe2+ [extracellular space] ⇌ Fe2+ [periplasm]
   Genes: SEED_fig_6666666_289271_peg_1890

27. Iron (III) transport via diffusion (extracellular to periplasm) (FE3tex)
   Fe3+ [extracellular space] ⇌ Fe3+ [periplasm]
   Genes: SEED_fig_6666666_289271_peg_1890

28. Formate transport via diffusion (extracellular to periplasm) (FORtex)
   Formate [extracellular space] ⇌ Formate [periplasm]
   Genes: SEED_fig_6666666_289271_peg_1890

29. Fusidic acid transport via diffusion (extracellular to periplasm) (FUSAtex)
   Fusidic acid [extracellular space] ⇌ Fusidic acid [periplasm]

30. D-glucose 1-phosphate transport via diffusion (G1Ptex)
   D-Glucose 1-phosphate [extracellular space] ⇌ D-Glucose 1-phosphate [periplasm]

31. D-galactose 1-phosphate transport via diffusion (extracellular to periplasm) (GAL1Ptex)
   Alpha-D-Galactose 1-phosphate [extracellular space] ⇌ Alpha-D-Galactose 1-phosphate [periplasm]

32. D-galacturonate transport via diffusion (extracellular to periplasm) (GALURtex)
   D-Galacturonate [extracellular space] ⇌ D-Galacturonate [periplasm]
   Genes: SEED_fig_6666666_289271_peg_1890

33. D-gluconate transport via diffusion (extracellular to periplasm) (GLCNtex)
   D-Gluconate [extracellular space] ⇌ D-Gluconate [periplasm]

34. Glucose transport via diffusion (extracellular to periplasm) (GLCtex)
   D-Glucose [extracellular space] ⇌ D-Glucose [periplasm]

35. D-glucuronat transport via diffusion (extracellular to periplasm) (GLCURtex)
   D-Glucuronate [extracellular space] ⇌ D-Glucuronate [periplasm]
   Genes: SEED_fig_6666666_289271_peg_1890

36. L-glutamine transport via diffusion (extracellular to periplasm) (GLNtex)
   L-Glutamine [extracellular space] ⇌ L-Glutamine [periplasm]

37. Glycerol transport via diffusion (extracellular to periplasm) (GLYCtex)
   Glycerol [extracellular space] ⇌ Glycerol [periplasm]
   Genes: SEED_fig_6666666_289271_peg_1890

38. Glycine transport via diffusion (extracellular to periplasm) (GLYtex)
   Glycine [extracellular space] ⇌ Glycine [periplasm]

39. Glutathione transport via diffusion (extracellular to periplasm) (GTHRDtex)
   Reduced glutathione [extracellular space] ⇌ Reduced glutathione [periplasm]

40. H2O transport via diffusion (extracellular to periplasm) (H2Otex)
   H2O [extracellular space] ⇌ H2O [periplasm]
   Genes: SEED_fig_6666666_289271_peg_1469 or SEED_fig_6666666_289271_peg_1890 or SEED_fig_6666666_289271_peg_2935 (can also be spontaneous)

41. Hydrogen transport via diffusion (extracellular to periplasm) (H2tex)
   H2 [extracellular space] ⇌ H2 [periplasm]
   Genes: SEED_fig_6666666_289271_peg_1890

42. Mercury (Hg+2) transport via diffusion (extracellular to periplasm) (HG2tex)
   Hg2+ [extracellular space] ⇌ Hg2+ [periplasm]

43. L-histidine transport via diffusion (extracellular to periplasm) (HIStex)
   L-Histidine [extracellular space] ⇌ L-Histidine [periplasm]

44. Proton transport via diffusion (extracellular to periplasm) (Htex)
   H+ [extracellular space] ⇌ H+ [periplasm]
   Genes: SEED_fig_6666666_289271_peg_1890

45. Hexanoate transport via diffusion (extracellular to periplasm) (HXAtex)
   Hexanoate (n-C6:0) [extracellular space] ⇌ Hexanoate (n-C6:0) [periplasm]

46. Hypoxanthine transport via diffusion (extracellular to periplasm) (HYXNtex)
   Hypoxanthine [extracellular space] ⇌ Hypoxanthine [periplasm]
   Genes: SEED_fig_6666666_289271_peg_1890

47. L-isoleucine transport via diffusion (extracellular to periplasm) (ILEtex)
   L-Isoleucine [extracellular space] ⇌ L-Isoleucine [periplasm]
   Genes: SEED_fig_6666666_289271_peg_1890

48. Inositol transport via diffusion (extracellular to periplasm) (INSTtex)
   Myo-Inositol [extracellular space] ⇌ Myo-Inositol [periplasm]

49. Potassium transport via diffusion (extracellular to periplasm) (Ktex)
   Potassium [extracellular space] ⇌ Potassium [periplasm]
   Genes: SEED_fig_6666666_289271_peg_1890

50. L-alanyl-D-glutamate transport via diffusion (extracellular to periplasm) (LALADGLUtex)
   L-alanine-D-glutamate [extracellular space] ⇌ L-alanine-D-glutamate [periplasm]

51. L-alanyl-L-glutamate transport via diffusion (extracellular to periplasm) (LALALGLUtex)
   L-alanine-L-glutamate [extracellular space] ⇌ L-alanine-L-glutamate [periplasm]

52. L-leucine transport via diffusion (extracellular to periplasm) (LEUtex)
   L-Leucine [extracellular space] ⇌ L-Leucine [periplasm]
   Genes: SEED_fig_6666666_289271_peg_1890

53. L-lysine transport via diffusion (extracellular to periplasm) (LYStex)
   L-Lysine [extracellular space] ⇌ L-Lysine [periplasm]
   Genes: SEED_fig_6666666_289271_peg_1890

54. Methanol transport via diffusion (extracellular to periplasm) (MEOHtex)
   Methanol [extracellular space] ⇌ Methanol [periplasm]
   Genes: SEED_fig_6666666_289271_peg_1890

55. Magnesium (Mg+2) transport via diffusion (extracellular to periplasm) (MG2tex)
   Magnesium [extracellular space] ⇌ Magnesium [periplasm]
   Genes: SEED_fig_6666666_289271_peg_1890

56. Minocycline transport via diffusion (extracellular to periplasm) (MINCYCtex)
   Minocycline [extracellular space] ⇌ Minocycline [periplasm]

57. Manganese (Mn+2) transport via diffusion (extracellular to periplasm) (MNtex)
   Mn2+ [extracellular space] ⇌ Mn2+ [periplasm]
   Genes: SEED_fig_6666666_289271_peg_1890

58. Molybdate transport via diffusion (extracellular to periplasm) (MOBDtex)
   Molybdate [extracellular space] ⇌ Molybdate [periplasm]
   Genes: SEED_fig_6666666_289271_peg_1890

59. Methanesulfonate transport via diffusion (extracellular to periplasm) (MSO3tex)
   Methanesulfonate [extracellular space] ⇌ Methanesulfonate [periplasm]
   Genes: SEED_fig_6666666_289271_peg_1890

60. Sodium transport via diffusion (extracellular to periplasm) (NAtex)
   Sodium [extracellular space] ⇌ Sodium [periplasm]
   Genes: SEED_fig_6666666_289271_peg_1890

61. Ammonia transport via diffusion (extracellular to periplasm) (NH4tex)
   Ammonium [extracellular space] ⇌ Ammonium [periplasm]
   Genes: SEED_fig_6666666_289271_peg_1890 (can also be spontaneous)

62. Nickel transport via diffusion (extracellular to periplasm) (NI2tex)
   Nickel [extracellular space] ⇌ Nickel [periplasm]
   Genes: SEED_fig_6666666_289271_peg_1890

63. Nitrite transport via diffusion (extracellular to periplasm) (NO2tex)
   Nitrite [extracellular space] ⇌ Nitrite [periplasm]
   Genes: SEED_fig_6666666_289271_peg_1890

64. Nitrate transport via diffusion (extracellular to periplasm) (NO3tex)
   Nitrate [extracellular space] ⇌ Nitrate [periplasm]
   Genes: SEED_fig_6666666_289271_peg_1890

65. Octanoate transport via diffusion (extracellular to periplasm) (OCTAtex)
   Octanoate (n-C8:0) [extracellular space] ⇌ Octanoate (n-C8:0) [periplasm]

66. Ornithine transport via diffusion (extracellular to periplasm) (ORNtex)
   Ornithine [extracellular space] ⇌ Ornithine [periplasm]

67. Phosphate transport via diffusion (extracellular to periplasm) (PItex)
   Phosphate [extracellular space] ⇌ Phosphate [periplasm]
   Genes: SEED_fig_6666666_289271_peg_1890

68. Propionate transport via diffusion (PPAtex)
   Propionate (n-C3:0) [extracellular space] ⇌ Propionate (n-C3:0) [periplasm]
   Genes: SEED_fig_6666666_289271_peg_1890

69. L-Prolinylglycine transport via diffusion (extracellular to periplasm) (PROGLYtex)
   L-Prolinylglycine [extracellular space] ⇌ L-Prolinylglycine [periplasm]

70. L-proline transport via diffusion (extracellular to periplasm) (PROtex)
   L-Proline [extracellular space] ⇌ L-Proline [periplasm]

71. Putrescine transport via diffusion (extracellular to periplasm) (PTRCtex)
   Putrescine [extracellular space] ⇌ Putrescine [periplasm]

72. Pyruvate transport via diffusion (extracellular to periplasm) (PYRtex)
   Pyruvate [extracellular space] ⇌ Pyruvate [periplasm]
   Genes: SEED_fig_6666666_289271_peg_1890

73. Ribose transport via diffusion (extracellular to periplasm) (RIBtex)
   D-Ribose [extracellular space] ⇌ D-Ribose [periplasm]

74. Salmochelin SX via diffusion extracellular to periplasm (SALCHSXtex)
   Salmochelin-SX [extracellular space] ⇌ Salmochelin-SX [periplasm]

75. Sulfite transport via diffusion (extracellular to periplasm) (SO3tex)
   Sulfite [extracellular space] ⇌ Sulfite [periplasm]
   Genes: SEED_fig_6666666_289271_peg_1890

76. Sulfate transport via diffusion (extracellular to periplasm) (SO4tex)
   Sulfate [extracellular space] ⇌ Sulfate [periplasm]
   Genes: SEED_fig_6666666_289271_peg_1890

77. D-tartrate transport via diffusion (extracellular to periplasm) (TARTRDtex)
   D-tartrate [extracellular space] ⇌ D-tartrate [periplasm]

78. Taurine transport via diffusion (extracellular to periplasm) (TAURtex)
   Taurine [extracellular space] ⇌ Taurine [periplasm]
   Genes: SEED_fig_6666666_289271_peg_1890

79. Thiosulfate transport via diffusion (extracellular to periplasm) (TSULtex)
   Thiosulfate [extracellular space] ⇌ Thiosulfate [periplasm]
   Genes: SEED_fig_6666666_289271_peg_1890

80. Tetracycline transport via diffusion (extracellular to periplasm) (TTRCYCtex)
   Tetracycline [extracellular space] ⇌ Tetracycline [periplasm]

81. L-valine transport via diffusion (extracellular to periplasm) (VALtex)
   L-Valine [extracellular space] ⇌ L-Valine [periplasm]
   Genes: SEED_fig_6666666_289271_peg_1890

82. Zinc (Zn+2) transport via diffusion (extracellular to periplasm) (Zn2tex)
   Zinc [extracellular space] ⇌ Zinc [periplasm]
   Genes: SEED_fig_6666666_289271_peg_1890

Genes: SEED_fig_6666666_289271_peg_1890, SEED_fig_6666666_289271_peg_1469, SEED_fig_6666666_289271_peg_2935